One subsystem of GCA_002222615.2 (dienerlab/2026_strain_course), a genome-scale metabolic model of an organism or community that the file does not name: 3 reactions and 3 genes.

1. ATP phosphohydrolase (protein-secreting), EC 7.1.2.2
   H2O + ATP => H+ + ADP + Phosphate  (cytosol)
   Genes: CP022412_2_2487 or CP022412_2_2891 or CP022412_2_2881

2. F(1)-ATPase, EC 7.1.2.2
   ADP [cytosol] + Phosphate [cytosol] + 4 H+ [extracellular space] => 3 H+ [cytosol] + H2O [cytosol] + ATP [cytosol]
   Genes: CP022412_2_2487 or CP022412_2_2891

3. ATP synthase (three protons for one ATP), EC 7.1.2.2
   2 H+ [cytosol] + H2O [cytosol] + ATP [cytosol] => ADP [cytosol] + Phosphate [cytosol] + 3 H+ [extracellular space]
   Genes: CP022412_2_2487 or CP022412_2_2891

Subsystem: ATP biosynthesis